A KEGG organism pathway
Organism: Acetobacter pasteurianus IFO 3283-12 (Prokaryotes > Bacteria > Alphaproteobacteria > Acetobacter)
The steps and any description are KEGG's general ones. This genome's genes are matched to them by orthology.
Only part of this genome's gene assignments is listed here.

## Genes
  APA12_19090: DNA ligase [K01972; EC 6.5.1.2]
  dnaB (APA12_06910): DNA helicase DnaB [K02314; EC 5.6.2.3]
  APA12_09900: DNA primase [K02316; EC 2.7.7.101]
  APA12_21430: DNA polymerase I [K02335; EC 2.7.7.7]
  APA12_19490: DNA polymerase III alpha subunit [K02337; EC 2.7.7.7]
  APA12_12310: DNA polymerase III beta subunit [K02338; EC 2.7.7.7]
  holC (APA12_07220): DNA polymerase III chi subunit HolC [K02339; EC 2.7.7.7]
  APA12_25500: DNA polymerase III delta subunit [K02340; EC 2.7.7.7]
  dnaC (APA12_11460): DNA polymerase III delta prime subunit DnaC [K02341; EC 2.7.7.7]
  APA12_08710: DNA polymerase III exonuclease epsilon subunit [K02342; EC 2.7.7.7]
  APA12_20310: DNA polymerase III exonuclease epsilon subunit like protein [K02342; EC 2.7.7.7]
  APA12_00520: DNA polymerase III gamma/tau subunit [K02343; EC 2.7.7.7]
  ssb (APA12_25720): single-strand DNA binding protein Ssb [K03111]
  APA12_19750: ribonuclease H [K03469; EC 3.1.26.4]
  APA12_09680: ribonuclease HII [K03470; EC 3.1.26.4]

This pathway is DNA replication - Acetobacter pasteurianus IFO 3283-12.
KEGG pathway apg03030
Class: Genetic Information Processing > Replication and repair
